A KEGG organism pathway
Organism: Streptococcus pneumoniae TCH8431/19A (serotype 19A) (Prokaryotes > Bacteria > Bacilli > Streptococcus)
Derived from the reference map by orthology, which does not show that the pathway is active here.
Only part of this genome's gene assignments is listed here.

[Reactions]
  Benzoyl phosphate => Benzoate. Benzoyl phosphate + H2O <=> Benzoate + Orthophosphate (R01421, EC 3.6.1.7). Catalysed by acylphosphatase: HMPREF0837_12243.

The pathway described above: Aminobenzoate degradation - Streptococcus pneumoniae TCH8431/19A (serotype 19A)
KEGG pathway snc00627
Class: Metabolism > Xenobiotics biodegradation and metabolism
